AGORA2 Mycobacterium avium subsp paratuberculosis JQ6: Aminosugar metabolism
Organism: Mycobacterium avium subsp paratuberculosis JQ6
13 reactions and 14 genes.
Reactions are grouped by the subsystem they have in other AGORA2 strains.

reaction | equation | compartment | EC | gene rule | PMID
AGPE: N-Acyl-D-glucosamine 6-phosphate 2-epimerase | N-Acyl-D-mannosamine 6-phosphate <=> N-Acyl-D-glucosamine 6-phosphate | cytoplasm | - | IC39_RS16125 | -
AHEXASE3: Hexosaminidase | N,N-diacetylchitobiose + Water <=> 2 N-acetyl-D-glucosamine | cytoplasm | 3.2.1.52 | IC39_RS09455 | -
AMAPH: N-Acetyl-D-mannosamine 6-phosphate hydrolase | N-acetyl-D-mannosamine + hydrogenphosphate <=> N-acetyl-D-mannosamine 6-phosphate(2-) + Water | cytoplasm | - | WP_042908602.1 | -
AMANAPEr: N-acetylmannosamine 6-phosphate epimerase | N-acetyl-D-mannosamine 6-phosphate(2-) <=> N-acetyl-D-glucosamine 6-phosphate(2-) | cytoplasm | 5.1.3.9 | IC39_RS16125 | -
AGDC: N-Acetylglucosamine-6-Phosphate Deacetylase | N-acetyl-D-glucosamine 6-phosphate(2-) + Water => Acetate + D-Glucosamine 6-phosphate | cytoplasm | 3.5.1.25 | IC39_RS11455 or IC39_RS11450 | -
G4E: UDPglucosamine 4-epimerase | UDP-glucosamine <=> UDP-galactosamine | cytoplasm | - | IC39_RS05790 or IC39_RS07880 or WP_003873267.1 | -
GF6PTA: Glutamine-Fructose-6-Phosphate Transaminase | D-Fructose 6-phosphate + L-glutamine => D-Glucosamine 6-phosphate + L-glutamate | cytoplasm | 2.6.1.16 | 1112208.3.1447.peg | -
UAGDP: UDP-N-Acetylglucosamine Diphosphorylase | N-Acetyl-D-glucosamine 1-phosphate + proton + UTP => Diphosphate + UDP-N-acetyl-alpha-D-glucosamine(2-) | cytoplasm | 2.7.7.23 | 1112208.3.718_5_4.peg | -
UAG2E: UDP-N-acetylglucosamine 2-epimerase | UDP-N-acetyl-alpha-D-glucosamine(2-) <=> UDP-N-acetyl-D-mannosamine | cytoplasm | 5.1.3.14 | - | -
UACMAMAT: beta-1,4-N-acetylmannosaminyltransferase | UDP-N-acetyl-D-mannosamine + Undecaprenyl diphospho N-acetyl-glucosamine <=> N-Acetyl-beta-D-mannosaminyl-1,4-N-acetyl-D- glucosaminyldiphosphoundecaprenol + proton + UDP | cytoplasm | 2.4.1.187 | - | -
UAG4E: UDP-N-Acetylglucosamine 4-Epimerase | UDP-N-acetyl-alpha-D-glucosamine(2-) <=> UDP-N-acetyl-D-galactosamine(2-) | cytoplasm | 5.1.3.7 | IC39_RS07880 or IC39_RS05790 or WP_003873267.1 | -
UAGCVT_r: UDP-N-acetylglucosamine 1-carboxyvinyltransferase (EC 2.5.1.7) | Phosphoenolpyruvate + UDP-N-acetyl-alpha-D-glucosamine(2-) <=> hydrogenphosphate + UDP-N-acetyl-3-O-(1-carboxyvinyl)-D-glucosamine | cytoplasm | 2.5.1.7 | WP_003877298.1 or IC39_RS05530 | -
UDPGALM: UDPgalactopyranose mutase | UDP-D-galactose(2-) => UDP-D-galacto-1,4-furanose | cytoplasm | 5.4.99.9 | IC39_RS02310 or WP_003876945.1 | -

Genes: IC39_RS11455, IC39_RS11450, IC39_RS16125, IC39_RS09455, WP_042908602.1, IC39_RS05790, IC39_RS07880, WP_003873267.1, 1112208.3.1447.peg, WP_003877298.1, IC39_RS05530, 1112208.3.718_5_4.peg, IC39_RS02310, WP_003876945.1